Transport, extracellular in Bacteroides thetaiotaomicron VPI-5482
Subsystem of iKS1119 (Aruldoss-Immanuel/Community_model), a genome-scale metabolic model of Bacteroides thetaiotaomicron VPI-5482. It holds 73 reactions and 38 genes.
The model file names no subsystems; reactions are grouped by the subsystem or pathway that their identifiers have in BiGG, VMH, KEGG or MetaCyc, so a group may be only a fragment of its pathway.

- Glycylleucine + H2O ⇌ Glycine + L-Leucine in the cytosol. hydrolysis of Glycylleucine in the small intestine for cellular uptake (EC 3.4.11.2), encoded by BT_3464 or BT_3926 or BT_3996 or BT_0149 or BT_4193 or BT_3254 or BT_1260 or BT_1261 or BT_1314.
- Glycylproline + H2O ⇌ L-Proline + Glycine in the cytosol. hydrolysis of Prolylglycine in the small intestine for cellular uptake (EC 3.4.13.18), encoded by BT_3464 or BT_3926 or BT_3996 or BT_0149 or BT_4193 or BT_3254 or BT_1260 or BT_1261 or BT_1314.
- H+ [extracellular space] + Glycine [extracellular space] ⇌ H+ [cytosol] + Glycine [cytosol]. glycine reversible transport via proton symport, no gene assigned.
- Sodium [extracellular space] + L-Proline [extracellular space] ⇌ Sodium [cytosol] + L-Proline [cytosol]. proline transporter, encoded by BT_0182.
- H2O [cytosol] + ATP [cytosol] + Levanbiose [extracellular space] → H+ [cytosol] + Phosphate [cytosol] + ADP [cytosol] + Levanbiose [cytosol]. levanbiose transport, no gene assigned.
- H2O [extracellular space] ⇌ H2O [cytosol]. H2O transport via diffusion, encoded by BT_4718.
- Sodium [extracellular space] + L-Alanine [extracellular space] ⇌ Sodium [cytosol] + L-Alanine [cytosol]. Alanine-Sodium symporter, encoded by BT_4476.
- H+ [extracellular space] + Xanthine [extracellular space] ⇌ H+ [cytosol] + Xanthine [cytosol]. xanthine transport in via proton symport, encoded by BT_4473.
- L-argininyl-L-arginine [extracellular space] + H+ [extracellular space] ⇌ H+ [cytosol] + L-argininyl-L-arginine [cytosol]. L-argininyl-L-arginine transport via proton symport, encoded by BT_0580 or BT_4385 or BT_1086.
- Glycylproline [cytosol] → Glycylproline [extracellular space]. Glycyl-L-proline transport via proton symport, encoded by BT_0580 or BT_4385 or BT_1086.
- Leucylleucine [cytosol] → Leucylleucine [extracellular space]. L-leucyl-L-leucine transport via proton symport, encoded by BT_0580 or BT_4385 or BT_1086.
- H+ [extracellular space] + Cytidine [extracellular space] ⇌ H+ [cytosol] + Cytidine [cytosol]. "cytidine transport in via proton symport, reversible", encoded by BT_4330.
- 5'-Deoxyadenosine [extracellular space] + H+ [extracellular space] ⇌ H+ [cytosol] + 5'-Deoxyadenosine [cytosol]. deoxyadenosine transport in via proton symport reversible, encoded by BT_4330.
- H+ [extracellular space] + Deoxycytidine [extracellular space] ⇌ H+ [cytosol] + Deoxycytidine [cytosol]. deoxycytidine transport in via proton symport reversible, encoded by BT_4330.
- H+ [extracellular space] + Deoxyguanosine [extracellular space] → H+ [cytosol] + Deoxyguanosine [cytosol]. deoxyguanosine transport in via proton symport, encoded by BT_4330.
- H+ [extracellular space] + Guanosine [extracellular space] ⇌ H+ [cytosol] + Guanosine [cytosol]. guanosine transport in via proton symport reversible, encoded by BT_4330.
- H+ [extracellular space] + Uridine [extracellular space] ⇌ H+ [cytosol] + Uridine [cytosol]. uridine transport in via proton symport reversible, encoded by BT_4330.
- Calcium [cytosol] + 3 Sodium [extracellular space] ⇌ Calcium [extracellular space] + 3 Sodium [cytosol]. "calcium / sodium antiporter (1:3), reversible", encoded by BT_3019.
- H+ [extracellular space] + Succinate [extracellular space] ⇌ H+ [cytosol] + Succinate [cytosol]. succinate transport via proton symport, encoded by BT_2756.
- Thiamin [extracellular space] + H+ [cytosol] ⇌ Thiamin [cytosol] + H+ [extracellular space]. Thiamine transport in via proton antiport, encoded by BT_2396.
- ATP [cytosol] + Cob(I)alamin [extracellular space] + H2O [cytosol] → ADP [cytosol] + Cob(I)alamin [cytosol] + H+ [cytosol] + Phosphate [cytosol]. Cob(1)alamin transport via ABC system (EC 3.6.3.33), encoded by BT_1799 or BT_1489 or BT_1954.
- H+ [extracellular space] + D-Fructose [extracellular space] ⇌ H+ [cytosol] + D-Fructose [cytosol]. D-fructose transport in via proton symport reversible, encoded by BT_1758.
- H+ [extracellular space] + L-Lactate [extracellular space] ⇌ H+ [cytosol] + L-Lactate [cytosol]. L-lactate reversible transport via proton symport, encoded by BT_1453.
- L-Fucose [extracellular space] + H+ [extracellular space] ⇌ L-Fucose [cytosol] + H+ [cytosol]. L-fucose transport via proton symport, encoded by BT_1277 or BT_3616.
- H+ [extracellular space] + L-Methionine [extracellular space] ⇌ H+ [cytosol] + L-Methionine [cytosol]. L-methionine reversible transport via proton symport, encoded by BT_1270.
- Hg2+ [cytosol] + H2O [cytosol] + ATP [cytosol] → H+ [cytosol] + Phosphate [cytosol] + ADP [cytosol] + Hg2+ [extracellular space]. Mercury (Hg+2) ABC transporter, encoded by BT_1091.
- Lead [cytosol] + H2O [cytosol] + ATP [cytosol] → H+ [cytosol] + Phosphate [cytosol] + ADP [cytosol] + Lead [extracellular space]. Lead (Pb+2) ABC transporter, encoded by BT_1091.
- H+ [extracellular space] + Uracil [extracellular space] ⇌ H+ [cytosol] + Uracil [cytosol]. uracil transport in via proton symport reversible, encoded by BT_0686.
- Sodium [cytosol] + H+ [extracellular space] ⇌ H+ [cytosol] + Sodium [extracellular space]. sodium proton antiporter (H:NA is 1:1), encoded by BT_0634 or BT_3638.
- Protoheme [extracellular space] + H+ [extracellular space] → Protoheme [cytosol] + H+ [cytosol]. Heme transport, no gene assigned.
- Sodium [extracellular space] + D-Glucose [extracellular space] → D-Glucose [cytosol] + Sodium [cytosol]. glucose transport via sodium symport, encoded by BT_0355.
- H+ [extracellular space] + D-Galactose [extracellular space] ⇌ H+ [cytosol] + D-Galactose [cytosol]. D-galactose transport in via proton symport, encoded by BT_3589 or BT_1758 or BT_0371 or BT_4311 or BT_4653.
- 2 H+ [extracellular space] + Cys-Gly [extracellular space] → 2 H+ [cytosol] + Cys-Gly [cytosol]. Cys-Gly transport in via proton symport, encoded by BT_0580 or BT_4385 or BT_1086.
- Acetate [extracellular space] ⇌ Acetate [cytosol]. acetate transporter, no gene assigned.
- H+ [extracellular space] + Biotin [extracellular space] ⇌ H+ [cytosol] + Biotin [cytosol]. Biotin reversible transport via proton symport, no gene assigned.
- H+ [extracellular space] + L-Cysteine [extracellular space] ⇌ H+ [cytosol] + L-Cysteine [cytosol]. L-cysteine reversible transport via proton symport, no gene assigned.
- H+ [extracellular space] + D-Lactate [extracellular space] ⇌ H+ [cytosol] + D-Lactate [cytosol]. D-lactate transport via proton symport, no gene assigned.
- Ethanol [extracellular space] ⇌ Ethanol [cytosol]. ethanol reversible transport, no gene assigned.
- Formate [cytosol] → Formate [extracellular space]. formate transport via diffusion, no gene assigned.
- H+ [extracellular space] + D-Galactosamine [extracellular space] ⇌ H+ [cytosol] + D-Galactosamine [cytosol]. galactosamine transport (proton symport), no gene assigned.
- H+ [extracellular space] + D-Glucosamine [extracellular space] ⇌ H+ [cytosol] + D-Glucosamine [cytosol]. glucosamine transport (proton symport), no gene assigned.
- 2 Sodium [extracellular space] + glycocholate [extracellular space] → 2 Sodium [cytosol] + glycocholate [cytosol]. glycocholate transport via sodium cotransport, no gene assigned.
- H+ [extracellular space] + L-Glutamine [extracellular space] ⇌ H+ [cytosol] + L-Glutamine [cytosol]. L-glutamine reversible transport via proton symport, no gene assigned.
- Hydrogen sulfide [extracellular space] ⇌ Hydrogen sulfide [cytosol]. h2s transport (diffusion), no gene assigned.
- H+ [extracellular space] + "Isobutyrate, 2-Methylpropanoate" [extracellular space] ⇌ "Isobutyrate, 2-Methylpropanoate" [cytosol] + H+ [cytosol]. Isobutyrate transport via proton symport, no gene assigned.
- H+ [extracellular space] + Isocaproate [extracellular space] ⇌ Isocaproate [cytosol] + H+ [cytosol]. Isocaproate transport via proton symport, no gene assigned.
- H+ [extracellular space] + "Isovalerate, 3-Methylbutanoate" [extracellular space] ⇌ "Isovalerate, 3-Methylbutanoate" [cytosol] + H+ [cytosol]. Isovalerate transport via proton symport, no gene assigned.
- H+ [extracellular space] + Maltose [extracellular space] ⇌ H+ [cytosol] + Maltose [cytosol]. maltose transport in via proton symport reversible, no gene assigned.
- Methanol [extracellular space] ⇌ Methanol [cytosol]. Methanol diffusion, no gene assigned.
- Menaquinone 10 [cytosol] ⇌ Menaquinone 10 [extracellular space]. Menaquinone secretion/ uptake (menaquinone 10), no gene assigned.
- Menaquinone 11 [cytosol] ⇌ Menaquinone 11 [extracellular space]. Menaquinone secretion/ uptake (menaquinone 11), no gene assigned.
- Menaquinone 7 [cytosol] ⇌ Menaquinone 7 [extracellular space]. Menaquinone secretion/ uptake (menaquinone 7), no gene assigned.
- Menaquinone 8 [cytosol] ⇌ Menaquinone 8 [extracellular space]. Menaquinone secretion/ uptake (menaquinone 8), no gene assigned.
- Menaquinone 9 [cytosol] ⇌ Menaquinone 9 [extracellular space]. Menaquinone secretion/ uptake (menaquinone 9), no gene assigned.
- Methylglyoxal [cytosol] → Methylglyoxal [extracellular space]. Methylglyoxal transport (cytosol to extracellular), no gene assigned.
- Nicotinate [cytosol] ⇌ Nicotinate [extracellular space]. Nicotinate secretion/ uptake, no gene assigned.
- H+ [extracellular space] + (R)-Pantothenate [extracellular space] ⇌ H+ [cytosol] + (R)-Pantothenate [cytosol]. Pantothenate reversible transport via proton symport, no gene assigned.
- Propionate (n-C3:0) [extracellular space] ⇌ Propionate (n-C3:0) [cytosol]. "Propionate transport, diffusion", no gene assigned.
- Putrescine [cytosol] → Putrescine [extracellular space]. putrescine excretion (cytosol to extracellular), no gene assigned.
- Pyridoxine [extracellular space] ⇌ Pyridoxine [cytosol]. pyridoxine transport via diffusion, no gene assigned.
- H+ [extracellular space] + pyruvate [extracellular space] ⇌ H+ [cytosol] + pyruvate [cytosol]. pyruvate reversible transport via proton symport, no gene assigned.
- H+ [extracellular space] + Riboflavin [extracellular space] ⇌ H+ [cytosol] + Riboflavin [cytosol]. riboflavin transport in via proton symport reversible, no gene assigned.
- Spermidine [cytosol] → Spermidine [extracellular space]. spermidine excretion (cytosol to extracellular), no gene assigned.
- H2O [cytosol] + ATP [cytosol] + Stachyose [extracellular space] → H+ [cytosol] + Phosphate [cytosol] + ADP [cytosol] + Stachyose [cytosol]. stachyose transport via ABC system (import), no gene assigned.
- H+ [extracellular space] + Sucrose [extracellular space] → H+ [cytosol] + Sucrose [cytosol]. sucrose transport in via proton symport, no gene assigned.
- 2 Sodium [extracellular space] + taurocholic acid [extracellular space] → 2 Sodium [cytosol] + taurocholic acid [cytosol]. taurocholate transport via sodium cotransport, no gene assigned.
- H+ [extracellular space] + Deoxyinosine [extracellular space] → H+ [cytosol] + Deoxyinosine [cytosol]. deoxyinosine transport in via proton symport, encoded by BT_4330.
- H+ [extracellular space] + Deoxyuridine [extracellular space] → H+ [cytosol] + Deoxyuridine [cytosol]. deoxyuridine transport in via proton symport, encoded by BT_4330.
- Ammonium [extracellular space] ⇌ Ammonium [cytosol]. ammonia reversible transport, encoded by BT_0544.
- CO2 [extracellular space] ⇌ CO2 [cytosol]. CO2 transporter via diffusion, no gene assigned.
- O2 [extracellular space] ⇌ O2 [cytosol]. o2 transport (diffusion), no gene assigned.
- Urea [extracellular space] ⇌ Urea [cytosol]. Urea transport via facilitate diffusion, no gene assigned.
- Glycine [extracellular space] + Sodium [extracellular space] → Glycine [cytosol] + Sodium [cytosol]. Glycine transport via sodium symport, encoded by BT_4476. Closed in the default model.

Genes: BT_3464, BT_3926, BT_3996, BT_0149, BT_4193, BT_3254, BT_1260, BT_1261, BT_1314, BT_4718, BT_4476, BT_4473, BT_0580, BT_4385, BT_1086, BT_4330, BT_3019, BT_2756, BT_2396, BT_1799, BT_1489, BT_1954, BT_1758, BT_1453, BT_1277, BT_3616, BT_1270, BT_1091, BT_0686, BT_0634, BT_3638, BT_0355, BT_0182, BT_3589, BT_0371, BT_4311, BT_4653, BT_0544